R_intestinalis_L182 (cumbof/muODE): isopropanol biosynthesis (engineered)
Organism: an organism or community that the file does not name
22 reactions and 3 genes.

1. Succinyl-CoA:acetyl-CoA C-acyltransferase (rxn00598_c0), EC 2.3.1.16, 2.3.1.9
   CoA + 3-Oxoadipyl-CoA -> Acetyl-CoA + Succinyl-CoA  (cytosol)
   Genes: LR027880_1_613

2. Acetyl-CoA:acetyl-CoA C-acetyltransferase (rxn00178_c0), EC 2.3.1.16, 2.3.1.9
   2 Acetyl-CoA <-> CoA + Acetoacetyl-CoA  (cytosol)
   Genes: LR027880_1_613

3. acetyl-CoA:propanoyl-CoA 2-C-acetyltransferase (rxn00676_c0), EC 2.3.1.16, 2.3.1.9
   Acetyl-CoA + Propionyl-CoA <-> CoA + 2-Methylacetoacetyl-CoA  (cytosol)
   Genes: LR027880_1_613

4. butanoyl-CoA:acetyl-CoA C-butanoyltransferase (rxn00874_c0), EC 2.3.1.16, 2.3.1.9
   Acetyl-CoA + Butyryl-CoA <-> CoA + 3-Oxohexanoyl-CoA  (cytosol)
   Genes: LR027880_1_613

5. Octanoyl-CoA:acetyl-CoA C-acyltransferase (rxn02680_c0), EC 2.3.1.16, 2.3.1.9
   Acetyl-CoA + Octanoyl-CoA <-> CoA + 3-Oxodecanoyl-CoA  (cytosol)
   Genes: LR027880_1_613

6. myristoyl-CoA:acetylCoA C-myristoyltransferase (rxn02804_c0), EC 2.3.1.16, 2.3.1.9
   Acetyl-CoA + Myristoyl-CoA <-> CoA + 3-Oxopalmitoyl-CoA  (cytosol)
   Genes: LR027880_1_613

7. Decanoyl-CoA:acetyl-CoA C-acyltransferase (rxn03243_c0), EC 2.3.1.16, 2.3.1.9
   Acetyl-CoA + Decanoyl-CoA <-> CoA + 3-Oxododecanoyl-CoA  (cytosol)
   Genes: LR027880_1_613

8. Hexanoyl-CoA:acetyl-CoA C-acyltransferase (rxn03248_c0), EC 2.3.1.16, 2.3.1.9
   Acetyl-CoA + Hexanoyl-CoA <-> CoA + 3-Oxooctanoyl-CoA  (cytosol)
   Genes: LR027880_1_613

9. rxn03796 (rxn03796_c0), EC 2.3.1.16, 2.3.1.9
   CoA + Benzoyl acetyl-CoA <-> H+ + Acetyl-CoA + Benzoyl-CoA  (cytosol)
   Genes: LR027880_1_613

10. Acyl-CoA:acetyl-CoA C-acyltransferase (rxn05831_c0), EC 2.3.1.16, 2.3.1.9
   Acetyl-CoA + Acyl-CoA <-> CoA + 3-Oxoacyl-CoA  (cytosol)
   Genes: LR027880_1_613

11. pyruvate ferredoxin oxidoreductase (rxn05938_c0), EC 1.2.7.1
   H+ + CO2 + Acetyl-CoA + 2 Reducedferredoxin <-> Pyruvate + CoA + 2 Oxidizedferredoxin  (cytosol)
   Genes: LR027880_1_55

12. Lauroyl-CoA:acetyl-CoA C-acyltransferase (rxn06510_c0), EC 2.3.1.16, 2.3.1.9
   Acetyl-CoA + Lauroyl-CoA <-> CoA + 3-Oxotetradecanoyl-CoA  (cytosol)
   Genes: LR027880_1_613

13. rxn07681 (rxn07681_c0), EC 2.3.1.16, 2.3.1.9
   Acetyl-CoA + OPC6-CoA <-> CoA + 3-Oxo-OPC8-CoA  (cytosol)
   Genes: LR027880_1_613

14. rxn07685 (rxn07685_c0), EC 2.3.1.16, 2.3.1.9
   Acetyl-CoA + OPC4-CoA <-> CoA + 3-Oxo-OPC6-CoA  (cytosol)
   Genes: LR027880_1_613

15. rxn07689 (rxn07689_c0), EC 2.3.1.16, 2.3.1.9
   Acetyl-CoA + (+)-7-Isojasmonic acid CoA <-> CoA + 3-Oxo-OPC4-CoA  (cytosol)
   Genes: LR027880_1_613

16. rxn07727 (rxn07727_c0), EC 2.3.1.16, 2.3.1.9
   Acetyl-CoA + (4Z,7Z,10Z,13Z,16Z,19Z)-Docosahexaenoyl-CoA <-> CoA + (6Z,9Z,12Z,15Z,18Z,21Z)-3-Oxotetracosahexa-6,9,12,15,18,21-enoyl-CoA  (cytosol)
   Genes: LR027880_1_613

17. rxn07743 (rxn07743_c0), EC 2.3.1.16, 2.3.1.9
   Acetyl-CoA + (4Z,7Z,10Z,13Z,16Z)-Docosapentaenoyl-CoA <-> CoA + (6Z,9Z,12Z,15Z,18Z)-3-Oxotetracosapenta-6,9,12,15,18-enoyl-CoA  (cytosol)
   Genes: LR027880_1_613

18. 7-methyl-3-oxo-6-octenoyl-CoA:acetyl-CoA C-acyltransferase (rxn07880_c0), EC 2.3.1.16, 2.3.1.9
   CoA + 7-Methyl-3-oxo-6-octenoyl-CoA <-> Acetyl-CoA + 5-Methylhex-4-enoyl-CoA  (cytosol)
   Genes: LR027880_1_613

19. 3-methylcrotonyl-CoA:acetyl-CoA C-acyltransferase (rxn07884_c0), EC 2.3.1.16, 2.3.1.9
   CoA + 5-Methyl-3-oxo-4-hexenoyl-CoA <-> H+ + Acetyl-CoA + Dimethylacryloyl-CoA  (cytosol)
   Genes: LR027880_1_613

20. Propan-2-ol:NADP+ oxidoreductase (rxn01130_c0), EC 1.1.1.80
   H+ + NADPH + Acetone <-> NADP + 2-Propanol  (cytosol)
   Genes: LR027880_1_784

21. acetyl-CoA C-acyltransferase, putative / 3-ketoacyl-CoA thiolase, putative (rxn03288_c0), EC 2.3.1.16, 2.3.1.9
   CoA + 3alpha,7alpha-Dihydroxy-5beta-24-oxocholestanoyl-CoA -> Propionyl-CoA + Chenodeoxyglycocholoyl-CoA  (cytosol)
   Genes: LR027880_1_613

22. 3-ketoacyl-CoA thiolase (rxn08767_c0), EC 2.3.1.16, 2.3.1.9
   CoA + 3-Oxostearoyl-CoA -> H+ + Acetyl-CoA + Palmitoyl-CoA  (cytosol)
   Genes: LR027880_1_613

Genes: LR027880_1_613, LR027880_1_784, LR027880_1_55